One subsystem of AGORA 1.03 Bacteroides sp. 2_1_7, a genome-scale metabolic model of Bacteroides sp. 2_1_7: 9 reactions and 9 genes.

reaction | equation | compartment | EC | gene rule | PMID
S-adenosylmethione:2-demthylmenaquinone methyltransferase (menaquinone 8) | 2-Demethylmenaquinone 8 + S-Adenosyl-L-methionine ⇌ S-Adenosyl-L-homocysteine + proton + Menaquinone 8 | cytosol | - | 457388.5.peg.20 or 457388.5.peg.2061 | -
2-heptaprenyl-1,4-naphthoquinone methyltransferase (EC 2.1.1.163) | S-Adenosyl-L-methionine + Demethylphylloquinone ⇌ S-Adenosyl-L-homocysteine + proton + phylloquinone | cytosol | - | 457388.5.peg.20 or 457388.5.peg.2061 or 457388.5.peg.2061 | -
isochorismate synthase | chorismate ⇌ Isochorismate | cytosol | 5.4.4.2 | 457388.5.peg.1210 or 457388.5.peg.1210 | -
2-succinyl-5-enolpyruvyl-6-hydroxy-3-cyclohexene-1-carboxylic-acid synthase | 2-Oxoglutarate + proton + Isochorismate → 2-Succinyl-5-enolpyruvyl-6-hydroxy-3-cyclohexene-1-carboxylate + carbon dioxide | cytosol | - | 457388.5.peg.1209 or 457388.5.peg.2644 | -
O-succinylbenzoate-CoA synthase | 2-Succinyl-6-hydroxy-2,4-cyclohexadiene-1-carboxylate → Water + o-Succinylbenzoate | cytosol | 4.2.1.113 | 457388.5.peg.1207 | -
o-succinylbenzoate-CoA ligase | ATP + Coenzyme A + o-Succinylbenzoate → AMP + Diphosphate + O-Succinylbenzoyl-CoA | cytosol | 6.2.1.26 | 457388.5.peg.1206 | -
naphthoate synthase | O-Succinylbenzoyl-CoA → Coenzyme A + 1,4-Dihydroxy-2-naphthoate | cytosol | 4.1.3.36 | 457388.5.peg.1208 | -
1,4-dihydroxy-2-naphthoate octaprenyltransferase (EC 2.5.1.74) | 1,4-Dihydroxy-2-naphthoate + Phytyl diphosphate ⇌ carbon dioxide + Demethylphylloquinone + proton + Diphosphate | cytosol | - | 457388.5.peg.2787 | -
1,4-dihydroxy-2-naphthoate octaprenyltransferase | 1,4-Dihydroxy-2-naphthoate + proton + all-trans-Octaprenyl diphosphate → 2-Demethylmenaquinol 8 + carbon dioxide + Diphosphate | cytosol | 2.5.1.74 | 457388.5.peg.2787 | -

Subsystem: Ubiquinone and other terpenoid-quinone biosynthesis